A KEGG organism pathway
Organism: Acinetobacter baumannii LAC-4 (Prokaryotes > Bacteria > other Gammaproteobacteria > Acinetobacter)
Genes are placed on KEGG's reference pathway by orthology. The organism may not use every step.

## Reaction sequence 1
1. Nitrate <=> Nitrite. Nitrite + Acceptor + H2O <=> Nitrate + Reduced acceptor (R00798, EC 1.7.99.-). Catalysed by assimilatory nitrate reductase catalytic subunit: ABLAC_15600.
2. Nitrite => Ammonia. Ammonia + 3 NAD+ + 2 H2O <=> Nitrite + 3 NADH + 3 H+ (R00787, EC 1.7.1.15, 1.7.1.4). Catalysed by nitrite reductase (NADH) large subunit: ABLAC_15580; nitrite reductase [NAD(P)H] large subunit: ABLAC_15590. Alternatively: Ammonia + 3 NADP+ + 2 H2O <=> Nitrite + 3 NADPH + 3 H+ (R00789, EC 1.7.1.4). Catalysed by nitrite reductase [NAD(P)H] large subunit: ABLAC_15590.

## Further reactions
Ammonia => L-Glutamine. ATP + L-Glutamate + Ammonia <=> ADP + Orthophosphate + L-Glutamine (R00253, EC 6.3.1.2). Catalysed by glutamine synthetase: ABLAC_11100.
L-Glutamate <=> Ammonia. L-Glutamate + NAD+ + H2O <=> 2-Oxoglutarate + Ammonia + NADH + H+ (R00243, EC 1.4.1.3). Catalysed by glutamate dehydrogenase (NAD(P)+): ABLAC_03680.
L-Glutamate <=> Ammonia. L-Glutamate + NADP+ + H2O <=> 2-Oxoglutarate + Ammonia + NADPH + H+ (R00248, EC 1.4.1.13, 1.4.1.3, 1.4.1.4). Catalysed by glutamate dehydrogenase (NAD(P)+): ABLAC_03680; glutamate dehydrogenase (NADP+): ABLAC_17970; glutamate synthase (NADPH) large chain: ABLAC_03130; glutamate synthase (NADPH) small chain: ABLAC_03140.
L-Glutamine => L-Glutamate. 2 L-Glutamate + NADP+ <=> L-Glutamine + 2-Oxoglutarate + NADPH + H+ (R00114, EC 1.4.1.13). Catalysed by glutamate synthase (NADPH) large chain: ABLAC_03130; glutamate synthase (NADPH) small chain: ABLAC_03140.
CO2 => HCO3-. HCO3- + H+ <=> CO2 + H2O (R10092, EC 4.2.1.1). Catalysed by carbonic anhydrase: ABLAC_17530, ABLAC_02760.
2-Nitropropane => Nitrite. Ethylnitronate + Oxygen + Reduced FMN <=> Acetaldehyde + Nitrite + FMN + H2O (R00025, EC 1.13.12.16). Catalysed by nitronate monooxygenase: ABLAC_09790.

## Other genes on the map
ABLAC_11330: transporter, major facilitator family protein [K02575]

This pathway is Nitrogen metabolism - Acinetobacter baumannii LAC-4.
KEGG pathway abal00910
Class: Metabolism > Energy metabolism

The biological process of the nitrogen cycle is a complex interplay among different microorganisms catalyzing different reactions, where nitrogen is found in various oxidation states ranging from +5 in nitrate to -3 in ammonia. The core nitrogen cycle involves four reduction pathways and two oxidation pathways. Nitrogen fixation is the process of reducing atmospheric molecular nitrogen to ammonia, a biologically useful reduced form incorporated into amino acids and other vital compounds. The ability of fixing atmospheric nitrogen by the nitrogenase enzyme complex is present in restricted prokaryotes (diazotrophs). The other reduction pathways are assimilatory nitrate reduction and dissimilatory nitrate reduction both for conversion to ammonia, and denitrification. Denitrification is a respiration in which nitrate or nitrite is reduced as a terminal electron acceptor under low oxygen or anoxic conditions, producing gaseous nitrogen compounds (N2, NO and N2O) to the atmosphere. The two oxidation pathways are nitrification and anaerobic ammonium oxidation (anammox). Nitrification is the oxidation of ammonia (NH3) with oxygen into nitrite followed by the oxidation of nitrite into nitrate. The first step is performed by ammonia-oxidizing microorganisms (e.g., Nitrosomonas and Nitrosococcus) and the second step by nitrite-oxidizing microorganisms (e.g., Nitrobacter). Anammox is a biochemical process of oxidizing ammonium (NH4+) into dinitrogen gas (N2) using nitrite as an electron acceptor. It occurs in the anammoxosome, a membrane bound compartment inside the cytoplasm, of anammox bacteria (e.g., Planctomycetes).
